NAD Metabolism in an organism or community that the file does not name
Subsystem of SRR9222274.asm1 (Gibbons-Lab/2021_microbiome_course_data), a genome-scale metabolic model of an organism or community that the file does not name. It holds 3 reactions and 3 genes.
The model file names no subsystems; reactions are grouped by the subsystem or pathway that their identifiers have in BiGG, VMH, KEGG or MetaCyc, so a group may be only a fragment of its pathway.

1. Nicotinate-mononucleotide adenylyltransferase, EC 6.3.5.1
   ATP + Deamino-NAD+ + L-Glutamine + H2O => AMP + L-Glutamate + H+ + NAD+ + Diphosphate  (cytosol)
   Genes: k141_179_28
   Rhea 24384, 24385; KEGG R00257; MetaNetX MNXR97678

2. Purine nucleoside phosphorylase, EC 2.4.2.1
   Phosphate + N Ribosylnicotinamide <=> H+ + Nicotinamide + Alpha-D-Ribose 1-phosphate  (cytosol)
   Genes: k141_179_33 or k141_182_16
   KEGG R02294; MetaNetX MNXR103048

3. Nucleotide phosphatase, EC 2.4.2.1
   H+ + Nicotinate + Alpha-D-Ribose 1-phosphate => Nicotinate D-ribonucleoside + Phosphate  (cytosol)
   Genes: k141_182_16
   KEGG R02295; MetaNetX MNXR102011

Genes: k141_179_28, k141_182_16, k141_179_33